Reduced_model_CF_ZeLa_P2_Bio147 (LewisLabUCSD/iCHO3K): GLUTAMATE METABOLISM
Organism: an organism or community that the file does not name
9 reactions and 13 genes.

reaction | equation | compartment | EC | gene rule | PMID
ALATA_L: L-alanine transaminase | 2-oxoglutarate + l-alanine <=> l-glutamate(1-) + pyruvate | cytosol | 2.6.1.2 | Gpt or Gpt2 | -
GLNS: glutamine synthetase | atp c10h12n5o13p3 + ammonium + l-glutamate(1-) => proton + l-glutamine + phosphate + adp c10h12n5o10p2 | cytosol | 6.3.1.2 | Glul or LOC100689337 | -
GLUN: glutaminase | h2o + l-glutamine => ammonium + l-glutamate(1-) | cytosol | 1.4.1.13, 1.4.7.1, 3.5.1.2 | Gls | -
GLUNm: glutaminase (mitochondrial) | h2o + l-glutamine => ammonium + l-glutamate(1-) | mitochondrion | 1.4.1.13, 1.4.7.1, 3.5.1.2 | Gls or Gls2 | -
GLUDxm: glutamate dehydrogenase (NAD) (mitochondrial) | h2o + l-glutamate(1-) + nicotinamide adenine dinucleotide <=> ammonium + proton + 2-oxoglutarate + nicotinamide adenine dinucleotide - reduced | mitochondrion | - | Glud1 | -
GLUDym: glutamate dehydrogenase (NADP), mitochondrial | h2o + l-glutamate(1-) + nicotinamide adenine dinucleotide phosphate <=> ammonium + proton + 2-oxoglutarate + nicotinamide adenine dinucleotide phosphate - reduced | mitochondrion | 1.4.1.13, 1.4.1.3, 1.4.1.4 | Glud1 | -
GTHO: glutathione oxidoreductase | proton + nicotinamide adenine dinucleotide phosphate - reduced + oxidized glutathione => 2 reduced glutathione + nicotinamide adenine dinucleotide phosphate | cytosol | - | Gsr | -
GTHOm: glutathione oxidoreductase | proton + nicotinamide adenine dinucleotide phosphate - reduced + oxidized glutathione => nicotinamide adenine dinucleotide phosphate + 2 reduced glutathione | mitochondrion | 1.8.1.7 | Gsr | -
r0464: 4-Aminobutyraldehyde:NAD+ oxidoreductase Urea cycle and metabolism of amino groups EC:1.2.1.3 | h2o + nicotinamide adenine dinucleotide phosphate + 4-aminobutanal <=> 2 proton + nicotinamide adenine dinucleotide phosphate - reduced + 4-aminobutanoate | mitochondrion | - | LOC100757658 or Aldh2 or Aldh1b1 or Aldh9a1 or Aldh7a1 | -

Genes: Gpt, Gpt2, Glul, LOC100689337, Glud1, Gls, Gls2, Gsr, LOC100757658, Aldh2, Aldh1b1, Aldh9a1, Aldh7a1